# Cardiolipin Biosynthesis CL(18:0/18:0/18:2(9Z,12Z)/18:1(9Z)) (SMP0069502, PW070515)

Organism: Mus musculus
Category: Metabolic

## Summary
Cardiolipin (CL) is an important component of the inner mitochondrial membrane where it constitutes about 20% of the total lipid composition. It is essential for the optimal function of numerous enzymes that are involved in mitochondrial energy metabolism (Wikipedia). Cardiolipin biosynthesis occurs mainly in the mitochondria, but there also exists an alternative synthesis route for CDP-diacylglycerol that takes place in the endoplasmic reticulum. This second route may supplement this pathway. All membrane-localized enzymes are coloured dark green in the image. First, dihydroxyacetone phosphate (or glycerone phosphate) from glycolysis is used by the cytosolic enzyme glycerol-3-phosphate dehydrogenase [NAD(+)] to synthesize sn-glycerol 3-phosphate. Second, the mitochondrial outer membrane enzyme glycerol-3-phosphate acyltransferase esterifies an acyl-group to the sn-1 position of sn-glycerol 3-phosphate to form 1-acyl-sn-glycerol 3-phosphate (lysophosphatidic acid or LPA). Third, the enzyme 1-acyl-sn-glycerol-3-phosphate acyltransferase converts LPA into phosphatidic acid (PA or 1,2-diacyl-sn-glycerol 3-phosphate) by esterifying an acyl-group to the sn-2 position of the glycerol backbone. PA is then transferred to the inner mitochondrial membrane to continue cardiolipin synthesis. Fourth, magnesium-dependent phosphatidate cytidylyltransferase catalyzes the conversion of PA into CDP-diacylglycerol. Fifth, CDP-diacylglycerol--glycerol-3-phosphate 3-phosphatidyltransferase synthesizes phosphatidylglycerophosphate (PGP). Sixth, phosphatidylglycerophosphatase and protein-tyrosine phosphatase dephosphorylates PGP to form phosphatidylglycerol (PG). Last, cardiolipin synthase catalyzes the synthesis of cardiolipin by transferring a phosphatidyl group from a second CDP-diacylglycerol to PG. It requires a divalent metal cation cofactor.

## Reactions
1. NADH + Dihydroxyacetone phosphate + Hydrogen Ion => NAD + Glycerol 3-phosphate; catalysed by Glycerol-3-phosphate dehydrogenase [NAD(+)], cytoplasmic (Gpd1)
2. Stearoyl-CoA + Glycerol 3-phosphate => Coenzyme A + LPA(18:0/0:0); catalysed by Glycerol-3-phosphate acyltransferase 1, mitochondrial (Gpam)
3. Stearoyl-CoA + LPA(18:0/0:0) => Coenzyme A + PA(18:0/18:0); catalysed by 1-acyl-sn-glycerol-3-phosphate acyltransferase epsilon (Agpat5)
4. Transport: PA(18:0/18:0) [Mitochondrial Outer Membrane] => PA(18:0/18:0) [Mitochondrial Inner Membrane]
5. Cytidine triphosphate + PA(18:0/18:0) => Pyrophosphate + CDP-DG(18:0/18:0); catalysed by Phosphatidate cytidylyltransferase 2 (Cds2); EC 2.7.7.41
6. CDP-DG(18:0/18:0) + Glycerol 3-phosphate => Cytidine monophosphate + PGP(18:0/18:0); catalysed by CDP-diacylglycerol--glycerol-3-phosphate 3-phosphatidyltransferase, mitochondrial (Pgs1); EC 2.7.8.5
7. Water + PGP(18:0/18:0) => PG(18:0/18:0) + Phosphate; catalysed by Phosphatidylglycerophosphatase and protein-tyrosine phosphatase 1 (Ptpmt1)
8. CDP-DG(18:2(9Z,12Z)/18:1(9Z)) + PG(18:0/18:0) => Cytidine monophosphate + CL(18:0/18:0/18:2(9Z,12Z)/18:1(9Z)); catalysed by Cardiolipin synthase (CMP-forming) (Crls1)

## Linked pathways
Glycolysis via Dihydroxyacetone phosphate

## Proteins
Glycerol-3-phosphate acyltransferase 1, mitochondrial (Gpam, Q61586); Phosphatidylglycerophosphatase and protein-tyrosine phosphatase 1 (Ptpmt1, Q66GT5); CDP-diacylglycerol--glycerol-3-phosphate 3-phosphatidyltransferase, mitochondrial (Pgs1, Q8BHF7); Phosphatidate cytidylyltransferase 2 (Cds2, Q99L43); 1-acyl-sn-glycerol-3-phosphate acyltransferase epsilon (Agpat5, Q9D1E8); Cardiolipin synthase (CMP-forming) (Crls1, Q80ZM8); Glycerol-3-phosphate dehydrogenase [NAD(+)], cytoplasmic (Gpd1, P13707)

## Metabolites
CDP-DG(18:0/18:0); CDP-DG(18:2(9Z,12Z)/18:1(9Z)); CL(18:0/18:0/18:2(9Z,12Z)/18:1(9Z)); Coenzyme A; Cytidine monophosphate; Cytidine triphosphate; Dihydroxyacetone phosphate; Glycerol 3-phosphate; Hydrogen Ion; LPA(18:0/0:0); NAD; NADH; PA(18:0/18:0); PG(18:0/18:0); PGP(18:0/18:0); Phosphate; Pyrophosphate; Stearoyl-CoA; Water